Vitamin B2 metabolism in Paenibacillus graminis C4D1M
Subsystem of AGORA 1.03 Paenibacillus graminis C4D1M, a genome-scale metabolic model of Paenibacillus graminis C4D1M. It holds 14 reactions and 17 genes.

- D-ribulose 5-phosphate(2-) → 3,4-dihydroxy-2-butanone 4-phosphate + Formate + H+ in the cytosol. 3,4-Dihydroxy-2-butanone-4-phosphate synthase (EC 4.1.99.12), encoded by (g.1267.peg.2324 or g.1267.peg.2740) and (g.1267.peg.2324 or g.1267.peg.6585).
- 4-(1-D-Ribitylamino)-5-aminouracil + 3,4-dihydroxy-2-butanone 4-phosphate → 6,7-Dimethyl-8-(1-D-ribityl)lumazine + 2 H2O + phosphate in the cytosol. riboflavin synthase (EC 2.5.1.78, 2.5.1.9), encoded by g.1267.peg.398 or g.1267.peg.2483.
- 2 6,7-Dimethyl-8-(1-D-ribityl)lumazine → 4-(1-D-Ribitylamino)-5-aminouracil + Riboflavin in the cytosol. riboflavin synthase (EC 2.5.1.9), encoded by g.1267.peg.2598.
- H+ + NADH + Riboflavin → NAD+ + Reduced riboflavin in the cytosol. flavin reductase (NAD) (EC 1.5.1.36, 1.5.1.41), encoded by g.1267.peg.4227.
- ATP + Riboflavin → ADP + FMN + H+ in the cytosol. Riboflavin Kinase (EC 2.7.1.26), encoded by g.1267.peg.2116 and g.1267.peg.2116.
- ATP + FMN + H+ → FAD + Diphosphate in the cytosol. FMN Adenylyltransferase (EC 2.7.7.2), encoded by g.1267.peg.2116 and g.1267.peg.2116.
- FMN + H+ + NADH → Reduced FMN + NAD+ in the cytosol. FMN reductase (EC 1.5.1.-, 1.5.1.36, 1.5.1.39), encoded by g.1267.peg.558.
- 4 Fe2+ + 4 H+ + O2 → 4 Fe3+ + 2 H2O in the cytosol. Ferroxidase (EC 1.16.3.1), encoded by g.1267.peg.471 or g.1267.peg.1532.
- GTP + 3 H2O → 2,5-Diamino-6-hydroxy-4-(5-phosphoribosylamino)-pyrimidine + Formate + 2 H+ + Diphosphate in the cytosol. GTP cyclohydrolase II, encoded by g.1267.peg.6585 or g.1267.peg.2324.
- 2,5-Diamino-6-hydroxy-4-(5-phosphoribosylamino)-pyrimidine + H2O + H+ → 5-Amino-6-(5-phosphoribosylamino)uracil + Ammonium in the cytosol. diaminohydroxyphosphoribosylaminopyrimidine deaminase, encoded by (g.1267.peg.2401 and g.1267.peg.2401) or (g.1267.peg.3164 or g.1267.peg.4588).
- 5-Amino-6-(5-phosphoribosylamino)uracil + H+ + NADPH → 5-Amino-6-(5-phosphoribitylamino)uracil + NADP+ in the cytosol. 5-amino-6-(5-phosphoribosylamino)uracil reductase (EC 1.1.1.193), encoded by g.1267.peg.2401 or g.1267.peg.2401.
- 5-Amino-6-(5-phosphoribitylamino)uracil + H2O → 4-(1-D-Ribitylamino)-5-aminouracil + phosphate in the cytosol. pyrimidine phosphatase (EC 3.1.3.-, 3.1.3.104), encoded by unknown gene.
- ATP + GTP → AMP + Guanosine 3-diphosphate 5-triphosphate + H+ in the cytosol. GTP diphosphokinase (EC 2.7.6.5), encoded by g.1267.peg.5312 or g.1267.peg.2656.
- H2O + NMN → phosphate + N-Ribosylnicotinamide in the cytosol. 5-Nucleotidase (dTMP) (EC 3.1.3.35, 3.1.3.5, 3.1.3.89), encoded by g.1267.peg.81.